iRno_heart (BonnieDougherty/Cardiotoxicity): Proteoglycan metabolism (part 2 of 2)
Organism: an organism or community that the file does not name
255 reactions and 95 genes.

135. RCR13526, EC 3.2.1.51
   H2O + keratan sulfate I → 6-deoxy-L-galactose + keratan sulfate I, degradation product 1  (compartment l)
   Genes: 24375 or 292485

136. RCR13527, EC 3.5.1.26
   H2O + keratan sulfate I, degradation product 1 → [protein]-L-asparagine + keratan sulfate I, degradation product 2  (compartment l)
   Genes: 290923

137. RCR13528, EC 3.2.1.96
   H2O + keratan sulfate I, degradation product 2 → keratan sulfate I, degradation product 3 + N-acetylglucosamine  (compartment l)
   Genes: 303702

138. RCR13529, EC 3.1.6.4, 3.2.1.18, 3.2.1.23, 3.4.16.5
   H2O + keratan sulfate I, degradation product 3 → keratan sulfate I, degradation product 4 + Neu5Ac  (compartment l)
   Genes: 292073 and 24591 and 316033 and 296370
   Evidence: PMID 11550799, 1755850, 1794986, 1953646, 2111707, 3143362, 39554, 7213753, 7575473, 8985184, 9020182, 9054950

139. RCR13530, EC 3.1.6.4, 3.2.1.18, 3.2.1.23, 3.4.16.5
   H2O + keratan sulfate I, degradation product 4 → keratan sulfate I, degradation product 5 + sulfate  (compartment l)
   Genes: 292073 and 24591 and 316033 and 296370

140. RCR13531, EC 3.1.6.4, 3.2.1.18, 3.2.1.23, 3.4.16.5
   2 H2O + keratan sulfate I, degradation product 5 → 2 galactose + keratan sulfate I, degradation product 6  (compartment l)
   Genes: 292073 and 24591 and 316033 and 296370
   Evidence: PMID 11550799, 1755850, 1794986, 1953646, 2111707, 3143362, 39554, 7213753, 7575473, 8985184, 9020182, 9054950

141. RCR13532, EC 3.1.6.14
   H2O + keratan sulfate I, degradation product 6 → keratan sulfate I, degradation product 7 + sulfate  (compartment l)
   Genes: 299825 or 100909505

142. RCR13534, EC 3.2.1.52
   2 H2O + keratan sulfate I, degradation product 7 → keratan sulfate I, degradation product 8 + 2 N-acetylglucosamine  (compartment l)
   Genes: 294673 or 300757 or 100216475
   Evidence: PMID 10336991, 11707436, 12706724, 8993162

143. RCR13535, EC 3.1.6.4, 3.2.1.18, 3.2.1.23, 3.4.16.5
   H2O + keratan sulfate I, degradation product 8 → galactose + keratan sulfate I, degradation product 9  (compartment l)
   Genes: 292073 and 24591 and 316033 and 296370
   Evidence: PMID 11550799, 1755850, 1794986, 1953646, 2111707, 3143362, 39554, 7213753, 7575473, 8985184, 9020182, 9054950

144. RCR13536, EC 3.1.6.14
   H2O + keratan sulfate I, degradation product 9 → keratan sulfate I, degradation product 10 + sulfate  (compartment l)
   Genes: 299825 or 100909505

145. RCR13537, EC 3.2.1.52
   H2O + keratan sulfate I, degradation product 10 → keratan sulfate I, degradation product 11 + N-acetylglucosamine  (compartment l)
   Genes: 294673 or 300757 or 100216475
   Evidence: PMID 10336991, 11707436, 12706724, 8993162

146. RCR13539, EC 3.1.6.4, 3.2.1.18, 3.2.1.23, 3.4.16.5
   H2O + keratan sulfate I, degradation product 11 → galactose + keratan sulfate I, degradation product 12  (compartment l)
   Genes: 292073 and 24591 and 316033 and 296370
   Evidence: PMID 11550799, 1755850, 1794986, 1953646, 2111707, 3143362, 39554, 7213753, 7575473, 8985184, 9020182, 9054950

147. RCR13540, EC 3.1.6.14
   H2O + keratan sulfate I, degradation product 12 → keratan sulfate I, degradation product 13 + sulfate  (compartment l)
   Genes: 299825 or 100909505

148. RCR13541, EC 3.2.1.52
   H2O + keratan sulfate I, degradation product 13 → keratan sulfate I, degradation product 14 + N-acetylglucosamine  (compartment l)
   Genes: 294673 or 300757 or 100216475
   Evidence: PMID 10336991, 11707436, 12706724, 8993162

149. RCR13543, EC 3.1.6.4, 3.2.1.18, 3.2.1.23, 3.4.16.5
   H2O + keratan sulfate I, degradation product 14 → galactose + keratan sulfate I, degradation product 15  (compartment l)
   Genes: 292073 and 24591 and 316033 and 296370
   Evidence: PMID 11550799, 1755850, 1794986, 1953646, 2111707, 3143362, 39554, 7213753, 7575473, 8985184, 9020182, 9054950

150. RCR13544, EC 3.1.6.14
   H2O + keratan sulfate I, degradation product 15 → keratan sulfate I, degradation product 16 + sulfate  (compartment l)
   Genes: 299825 or 100909505

151. RCR13545, EC 3.2.1.52
   H2O + keratan sulfate I, degradation product 16 → keratan sulfate I, degradation product 17 + N-acetylglucosamine  (compartment l)
   Genes: 294673 or 300757 or 100216475
   Evidence: PMID 10336991, 11707436, 12706724, 8993162

152. RCR13547, EC 3.1.6.4, 3.2.1.18, 3.2.1.23, 3.4.16.5
   H2O + keratan sulfate I, degradation product 17 → galactose + keratan sulfate I, degradation product 18  (compartment l)
   Genes: 292073 and 24591 and 316033 and 296370
   Evidence: PMID 11550799, 1755850, 1794986, 1953646, 2111707, 3143362, 39554, 7213753, 7575473, 8985184, 9020182, 9054950

153. RCR13548, EC 3.1.6.14
   H2O + keratan sulfate I, degradation product 18 → keratan sulfate I, degradation product 19 + sulfate  (compartment l)
   Genes: 299825 or 100909505

154. RCR13550, EC 3.2.1.52
   H2O + keratan sulfate I, degradation product 19 → keratan sulfate I, degradation product 20 + N-acetylglucosamine  (compartment l)
   Genes: 294673 or 300757 or 100216475
   Evidence: PMID 10336991, 11707436, 12706724, 8993162

155. RCR13551, EC 3.1.6.4, 3.2.1.18, 3.2.1.23, 3.4.16.5
   H2O + keratan sulfate I, degradation product 20 → galactose + keratan sulfate I, degradation product 21  (compartment l)
   Genes: 292073 and 24591 and 316033 and 296370
   Evidence: PMID 11550799, 1755850, 1794986, 1953646, 2111707, 3143362, 39554, 7213753, 7575473, 8985184, 9020182, 9054950

156. RCR13552, EC 3.1.6.14
   H2O + keratan sulfate I, degradation product 21 → keratan sulfate I, degradation product 22 + sulfate  (compartment l)
   Genes: 299825 or 100909505

157. RCR13553, EC 3.2.1.52
   H2O + keratan sulfate I, degradation product 22 → keratan sulfate I, degradation product 23 + N-acetylglucosamine  (compartment l)
   Genes: 294673 or 300757 or 100216475
   Evidence: PMID 10336991, 11707436, 12706724, 8993162

158. RCR13555, EC 3.1.6.4, 3.2.1.18, 3.2.1.23, 3.4.16.5
   H2O + keratan sulfate I, degradation product 23 → galactose + keratan sulfate I, degradation product 24  (compartment l)
   Genes: 292073 and 24591 and 316033 and 296370
   Evidence: PMID 11550799, 1755850, 1794986, 1953646, 2111707, 3143362, 39554, 7213753, 7575473, 8985184, 9020182, 9054950

159. RCR13556, EC 3.1.6.14
   H2O + keratan sulfate I, degradation product 24 → keratan sulfate I, degradation product 25 + sulfate  (compartment l)
   Genes: 299825 or 100909505

160. RCR13557, EC 3.2.1.52
   H2O + keratan sulfate I, degradation product 25 → keratan sulfate I, degradation product 26 + N-acetylglucosamine  (compartment l)
   Genes: 294673 or 300757 or 100216475
   Evidence: PMID 10336991, 11707436, 12706724, 8993162

161. RCR13559, EC 3.1.6.4, 3.2.1.18, 3.2.1.23, 3.4.16.5
   H2O + keratan sulfate I, degradation product 26 → galactose + keratan sulfate I, degradation product 27  (compartment l)
   Genes: 292073 and 24591 and 316033 and 296370
   Evidence: PMID 11550799, 1755850, 1794986, 1953646, 2111707, 3143362, 39554, 7213753, 7575473, 8985184, 9020182, 9054950

162. RCR13560, EC 3.1.6.14
   H2O + keratan sulfate I, degradation product 27 → keratan sulfate I, degradation product 28 + sulfate  (compartment l)
   Genes: 299825 or 100909505

163. RCR13561, EC 3.2.1.52
   H2O + keratan sulfate I, degradation product 28 → keratan sulfate I, degradation product 29 + N-acetylglucosamine  (compartment l)
   Genes: 294673 or 300757 or 100216475
   Evidence: PMID 10336991, 11707436, 12706724, 8993162

164. RCR13563, EC 3.1.6.4, 3.2.1.18, 3.2.1.23, 3.4.16.5
   H2O + keratan sulfate I, degradation product 29 → galactose + keratan sulfate I, degradation product 30  (compartment l)
   Genes: 292073 and 24591 and 316033 and 296370
   Evidence: PMID 11550799, 1755850, 1794986, 1953646, 2111707, 3143362, 39554, 7213753, 7575473, 8985184, 9020182, 9054950

165. RCR13564, EC 3.1.6.14
   H2O + keratan sulfate I, degradation product 30 → keratan sulfate I, degradation product 31 + sulfate  (compartment l)
   Genes: 299825 or 100909505

166. RCR13565, EC 3.2.1.52
   H2O + keratan sulfate I, degradation product 31 → keratan sulfate I, degradation product 32 + N-acetylglucosamine  (compartment l)
   Genes: 294673 or 300757 or 100216475
   Evidence: PMID 10336991, 11707436, 12706724, 8993162

167. RCR13567, EC 3.1.6.4, 3.2.1.18, 3.2.1.23, 3.4.16.5
   H2O + keratan sulfate I, degradation product 32 → galactose + keratan sulfate I, degradation product 33  (compartment l)
   Genes: 292073 and 24591 and 316033 and 296370
   Evidence: PMID 11550799, 1755850, 1794986, 1953646, 2111707, 3143362, 39554, 7213753, 7575473, 8985184, 9020182, 9054950

168. RCR13568, EC 3.1.6.14
   H2O + keratan sulfate I, degradation product 33 → keratan sulfate I, degradation product 34 + sulfate  (compartment l)
   Genes: 299825 or 100909505

169. RCR13570, EC 3.2.1.52
   H2O + keratan sulfate I, degradation product 34 → keratan sulfate I, degradation product 35 + N-acetylglucosamine  (compartment l)
   Genes: 294673 or 300757 or 100216475
   Evidence: PMID 10336991, 11707436, 12706724, 8993162

170. RCR13571, EC 3.1.6.4, 3.2.1.18, 3.2.1.23, 3.4.16.5
   H2O + keratan sulfate I, degradation product 35 → galactose + keratan sulfate I, degradation product 36  (compartment l)
   Genes: 292073 and 24591 and 316033 and 296370
   Evidence: PMID 11550799, 1755850, 1794986, 1953646, 2111707, 3143362, 39554, 7213753, 7575473, 8985184, 9020182, 9054950

171. RCR13572, EC 3.1.6.14
   H2O + keratan sulfate I, degradation product 36 → keratan sulfate I, degradation product 37 + sulfate  (compartment l)
   Genes: 299825 or 100909505

172. RCR13573, EC 3.2.1.52
   H2O + keratan sulfate I, degradation product 37 → keratan sulfate I, degradation product 38 + N-acetylglucosamine  (compartment l)
   Genes: 294673 or 300757 or 100216475
   Evidence: PMID 10336991, 11707436, 12706724, 8993162

173. RCR13575, EC 3.1.6.4, 3.2.1.18, 3.2.1.23, 3.4.16.5
   H2O + keratan sulfate I, degradation product 38 → galactose + keratan sulfate I, degradation product 39  (compartment l)
   Genes: 292073 and 24591 and 316033 and 296370
   Evidence: PMID 11550799, 1755850, 1794986, 1953646, 2111707, 3143362, 39554, 7213753, 7575473, 8985184, 9020182, 9054950

174. RCR13576, EC 3.2.1.52
   H2O + keratan sulfate I, degradation product 39 → keratan sulfate I, degradation product 40 + N-acetylglucosamine  (compartment l)
   Genes: 294673 or 300757 or 100216475
   Evidence: PMID 10336991, 11707436, 12706724, 8993162

175. RCR13577, EC 3.1.6.4, 3.2.1.18, 3.2.1.23, 3.4.16.5
   H2O + keratan sulfate I, degradation product 40 → galactose + keratan sulfate I, degradation product 41  (compartment l)
   Genes: 292073 and 24591 and 316033 and 296370
   Evidence: PMID 11550799, 1755850, 1794986, 1953646, 2111707, 3143362, 39554, 7213753, 7575473, 8985184, 9020182, 9054950

176. RCR13578, EC 3.2.1.52
   H2O + keratan sulfate I, degradation product 41 → (alpha-D-mannosyl)2-beta-D-mannosyl-N-acetylglucosamine + N-acetylglucosamine  (compartment l)
   Genes: 294673 or 300757 or 100216475
   Evidence: PMID 10336991, 11707436, 12706724, 8993162

177. RCR13574, EC 3.2.1.52
   2 H2O + keratan sulfate I, degradation product 36 → keratan sulfate I, degradation product 38 + N-acetylglucosamine + sulfate  (compartment l)
   Genes: 294673 or 300757 or 100216475

178. RCR13569, EC 3.2.1.52
   2 H2O + keratan sulfate I, degradation product 33 → keratan sulfate I, degradation product 35 + N-acetylglucosamine + sulfate  (compartment l)
   Genes: 294673 or 300757 or 100216475

179. RCR13566, EC 3.2.1.52
   2 H2O + keratan sulfate I, degradation product 30 → keratan sulfate I, degradation product 32 + N-acetylglucosamine + sulfate  (compartment l)
   Genes: 294673 or 300757 or 100216475

180. RCR13562, EC 3.2.1.52
   2 H2O + keratan sulfate I, degradation product 27 → keratan sulfate I, degradation product 29 + N-acetylglucosamine + sulfate  (compartment l)
   Genes: 294673 or 300757 or 100216475

181. RCR13558, EC 3.2.1.52
   2 H2O + keratan sulfate I, degradation product 24 → keratan sulfate I, degradation product 26 + N-acetylglucosamine + sulfate  (compartment l)
   Genes: 294673 or 300757 or 100216475

182. RCR13554, EC 3.2.1.52
   2 H2O + keratan sulfate I, degradation product 21 → keratan sulfate I, degradation product 23 + N-acetylglucosamine + sulfate  (compartment l)
   Genes: 294673 or 300757 or 100216475

183. RCR13549, EC 3.2.1.52
   2 H2O + keratan sulfate I, degradation product 18 → keratan sulfate I, degradation product 20 + N-acetylglucosamine + sulfate  (compartment l)
   Genes: 294673 or 300757 or 100216475

184. RCR13546, EC 3.2.1.52
   2 H2O + keratan sulfate I, degradation product 15 → keratan sulfate I, degradation product 17 + N-acetylglucosamine + sulfate  (compartment l)
   Genes: 294673 or 300757 or 100216475

185. RCR13542, EC 3.2.1.52
   2 H2O + keratan sulfate I, degradation product 12 → keratan sulfate I, degradation product 14 + N-acetylglucosamine + sulfate  (compartment l)
   Genes: 294673 or 300757 or 100216475

186. RCR13538, EC 3.2.1.52
   2 H2O + keratan sulfate I, degradation product 9 → keratan sulfate I, degradation product 11 + N-acetylglucosamine + sulfate  (compartment l)
   Genes: 294673 or 300757 or 100216475

187. RCR13533, EC 3.2.1.52
   3 H2O + keratan sulfate I, degradation product 6 → keratan sulfate I, degradation product 8 + 2 N-acetylglucosamine + sulfate  (compartment l)
   Genes: 294673 or 300757 or 100216475

188. RCR13579, EC 3.1.6.4, 3.2.1.18, 3.2.1.23, 3.4.16.5
   H2O + keratan sulfate II (core 2-linked) → keratan sulfate II (core 2-linked), degradation product 1 + Neu5Ac  (compartment l)
   Genes: 292073 and 24591 and 316033 and 296370
   Evidence: PMID 11550799, 1755850, 1794986, 1953646, 2111707, 3143362, 39554, 7213753, 7575473, 8985184, 9020182, 9054950

189. RCR13580, EC 3.1.6.4, 3.2.1.18, 3.2.1.23, 3.4.16.5
   H2O + keratan sulfate II (core 2-linked), degradation product 1 → keratan sulfate II (core 2-linked), degradation product 2 + sulfate  (compartment l)
   Genes: 292073 and 24591 and 316033 and 296370

190. RCR13581, EC 3.1.6.4, 3.2.1.18, 3.2.1.23, 3.4.16.5
   2 H2O + keratan sulfate II (core 2-linked), degradation product 2 → 2 galactose + keratan sulfate II (core 2-linked), degradation product 3  (compartment l)
   Genes: 292073 and 24591 and 316033 and 296370
   Evidence: PMID 11550799, 1755850, 1794986, 1953646, 2111707, 3143362, 39554, 7213753, 7575473, 8985184, 9020182, 9054950

191. RCR13582, EC 3.1.6.14
   H2O + keratan sulfate II (core 2-linked), degradation product 3 → keratan sulfate II (core 2-linked), degradation product 4 + sulfate  (compartment l)
   Genes: 299825 or 100909505

192. RCR13584, EC 3.2.1.52
   H2O + keratan sulfate II (core 2-linked), degradation product 4 → keratan sulfate II (core 2-linked), degradation product 5 + N-acetylglucosamine  (compartment l)
   Genes: 294673 or 300757 or 100216475
   Evidence: PMID 10336991, 11707436, 12706724, 8993162

193. RCR13585, EC 3.1.6.4, 3.2.1.18, 3.2.1.23, 3.4.16.5
   H2O + keratan sulfate II (core 2-linked), degradation product 5 → galactose + keratan sulfate II (core 2-linked), degradation product 6  (compartment l)
   Genes: 292073 and 24591 and 316033 and 296370
   Evidence: PMID 11550799, 1755850, 1794986, 1953646, 2111707, 3143362, 39554, 7213753, 7575473, 8985184, 9020182, 9054950

194. RCR13586, EC 3.2.1.52
   2 H2O + keratan sulfate II (core 2-linked), degradation product 6 → keratan sulfate II (core 2-linked), degradation product 8 + N-acetylglucosamine + sulfate  (compartment l)
   Genes: 294673 or 300757 or 100216475

195. RCR13589, EC 3.1.6.4, 3.2.1.18, 3.2.1.23, 3.4.16.5
   H2O + keratan sulfate II (core 2-linked), degradation product 8 → galactose + keratan sulfate II (core 2-linked), degradation product 9  (compartment l)
   Genes: 292073 and 24591 and 316033 and 296370
   Evidence: PMID 11550799, 1755850, 1794986, 1953646, 2111707, 3143362, 39554, 7213753, 7575473, 8985184, 9020182, 9054950

196. RCR13590, EC 3.2.1.52
   H2O + keratan sulfate II (core 2-linked), degradation product 9 → F1alpha + N-acetylglucosamine  (compartment l)
   Genes: 294673 or 300757 or 100216475
   Evidence: PMID 10336991, 11707436, 12706724, 8993162

197. RCR13591, EC 3.1.6.4, 3.2.1.18, 3.2.1.23, 3.4.16.5
   F1alpha + H2O → core 6 + galactose  (compartment l)
   Genes: 292073 and 24591 and 316033 and 296370
   Evidence: PMID 11550799, 1755850, 1794986, 1953646, 2111707, 3143362, 39554, 7213753, 7575473, 8985184, 9020182, 9054950

198. RCR13592
   core 6 + H2O → N-acetylglucosamine + Tn-antigen  (compartment l)

199. RCR14620, EC 3.2.1.49
   Tn-antigen + UDP → [protein]-L-serine + UDP-N-acetyl-D-galactosamine  (compartment l)
   Genes: 315165

200. RCR13587, EC 3.1.6.14
   H2O + keratan sulfate II (core 2-linked), degradation product 6 → keratan sulfate II (core 2-linked), degradation product 7 + sulfate  (compartment l)
   Genes: 299825 or 100909505

201. RCR13588, EC 3.2.1.52
   H2O + keratan sulfate II (core 2-linked), degradation product 7 → keratan sulfate II (core 2-linked), degradation product 8 + N-acetylglucosamine  (compartment l)
   Genes: 294673 or 300757 or 100216475
   Evidence: PMID 10336991, 11707436, 12706724, 8993162

202. RCR13583, EC 3.2.1.52
   2 H2O + keratan sulfate II (core 2-linked), degradation product 3 → keratan sulfate II (core 2-linked), degradation product 5 + N-acetylglucosamine + sulfate  (compartment l)
   Genes: 294673 or 300757 or 100216475

203. RCR13593, EC 3.1.6.4, 3.2.1.18, 3.2.1.23, 3.4.16.5
   H2O + keratan sulfate II (core 4-linked) → keratan sulfate II (core 4-linked), degradation product 1 + Neu5Ac  (compartment l)
   Genes: 292073 and 24591 and 316033 and 296370
   Evidence: PMID 11550799, 1755850, 1794986, 1953646, 2111707, 3143362, 39554, 7213753, 7575473, 8985184, 9020182, 9054950

204. RCR13594, EC 3.1.6.4, 3.2.1.18, 3.2.1.23, 3.4.16.5
   H2O + keratan sulfate II (core 4-linked), degradation product 1 → keratan sulfate II (core 4-linked), degradation product 2 + sulfate  (compartment l)
   Genes: 292073 and 24591 and 316033 and 296370

205. RCR13595, EC 3.1.6.4, 3.2.1.18, 3.2.1.23, 3.4.16.5
   2 H2O + keratan sulfate II (core 4-linked), degradation product 2 → 2 galactose + keratan sulfate II (core 4-linked), degradation product 3  (compartment l)
   Genes: 292073 and 24591 and 316033 and 296370
   Evidence: PMID 11550799, 1755850, 1794986, 1953646, 2111707, 3143362, 39554, 7213753, 7575473, 8985184, 9020182, 9054950

206. RCR13596, EC 3.1.6.14
   H2O + keratan sulfate II (core 4-linked), degradation product 3 → keratan sulfate II (core 4-linked), degradation product 4 + sulfate  (compartment l)
   Genes: 299825 or 100909505

207. RCR13598, EC 3.2.1.52
   2 H2O + keratan sulfate II (core 4-linked), degradation product 4 → keratan sulfate II (core 2-linked), degradation product 5 + 2 N-acetylglucosamine  (compartment l)
   Genes: 294673 or 300757 or 100216475
   Evidence: PMID 10336991, 11707436, 12706724, 8993162

208. RCR13597, EC 3.2.1.52
   3 H2O + keratan sulfate II (core 4-linked), degradation product 3 → keratan sulfate II (core 2-linked), degradation product 5 + 2 N-acetylglucosamine + sulfate  (compartment l)
   Genes: 294673 or 300757 or 100216475

209. RCR14617, EC 2.4.1.133
   UDP-galactose + Xyl-L-Ser-[protein] → Gal-Xyl-L-Ser-[protein] + UDP  (Golgi apparatus)
   Genes: 364675

210. RCR13369, EC 2.4.1.134
   Gal-Xyl-L-Ser-[protein] + UDP-galactose → Gal2-Xyl-L-Ser-[protein] + UDP  (Golgi apparatus)
   Genes: 298690

211. RCR13370, EC 2.4.1.135
   Gal2-Xyl-L-Ser-[protein] + UDP-glucuronate → 3-beta-D-glucuronosyl-3-beta-D-galactosyl-4-beta-D-galactosyl-O-beta-D-xylosylprotein + UDP  (Golgi apparatus)
   Genes: 117108 or 64544 or 293722

212. RCR10895, EC 2.4.1.174
   3-beta-D-glucuronosyl-3-beta-D-galactosyl-4-beta-D-galactosyl-O-beta-D-xylosylprotein + UDP-N-acetyl-D-galactosamine → chondroitin sulfate precursor (GalNAc-GlcA-(Gal)2-Xyl-L-Ser (protein)) + UDP  (Golgi apparatus)
   Genes: 306375 or 297554

213. RCR13388, EC 2.8.2.5, 2.8.2.35
   chondroitin sulfate precursor (GalNAc-GlcA-(Gal)2-Xyl-L-Ser (protein)) + 2 PAPS → chondroitin sulfate A (GalNAc4S-GlcA), B (IdoA2S-GalNAc4S), and E (GalNAc4,6diS-GlcA), precursor 1 + 2 PAP  (Golgi apparatus)
   Genes: 314694 or 304322 or 691394 or 500257

214. RCR13389, EC 2.8.2.17
   chondroitin sulfate A (GalNAc4S-GlcA), B (IdoA2S-GalNAc4S), and E (GalNAc4,6diS-GlcA), precursor 1 + 2 PAPS → chondroitin sulfate E (GalNAc4,6diS-GlcA), precursor 2 + 2 PAP  (Golgi apparatus)
   Genes: 302302

215. RCR13390, EC 2.4.1.175, 2.4.1.226
   chondroitin sulfate E (GalNAc4,6diS-GlcA), precursor 2 + UDP-glucuronate → chondroitin sulfate E (GalNAc4,6diS-GlcA), precursor 3 + UDP  (Golgi apparatus)
   Genes: 316533 or 292999 or 296733 or 100910780 or 291577

216. RCR13391, EC 2.4.1.226
   chondroitin sulfate E (GalNAc4,6diS-GlcA), precursor 3 + UDP-N-acetylglucosamine → chondroitin sulfate E (GalNAc4,6diS-GlcA), precursor 4 + UDP  (Golgi apparatus)
   Genes: 306375 or 316533 or 292999 or 297554 or 100910780 or 291577

217. RCR13407
   chondroitin sulfate E (GalNAc4,6diS-GlcA), precursor 4 + PAPS → chondroitin sulfate E (GalNAc4,6diS-GlcA), precursor 5a + PAP  (Golgi apparatus)
   Genes: 314694 or 304322 or 691394 or 500257

218. RCR13409, EC 2.8.2.17
   chondroitin sulfate E (GalNAc4,6diS-GlcA), precursor 5a + PAPS → chondroitin sulfate E (GalNAc4,6diS-GlcA) proteoglycan + PAP  (Golgi apparatus)
   Genes: 302302

219. RCR13408, EC 2.8.2.17, 2.8.2.33
   chondroitin sulfate E (GalNAc4,6diS-GlcA), precursor 4 + PAPS → chondroitin sulfate E (GalNAc4,6diS-GlcA), precursor 5b + PAP  (Golgi apparatus)
   Genes: 286974 or 302302 or 84468

220. RCR13410
   chondroitin sulfate E (GalNAc4,6diS-GlcA), precursor 5b + PAPS → chondroitin sulfate E (GalNAc4,6diS-GlcA) proteoglycan + PAP  (Golgi apparatus)
   Evidence: PMID 10956661

221. RCR13392, EC 2.4.1.175, 2.4.1.226
   chondroitin sulfate A (GalNAc4S-GlcA), B (IdoA2S-GalNAc4S), and E (GalNAc4,6diS-GlcA), precursor 1 + UDP-glucuronate → chondroitin sulfate A (GalNAc4S-GlcA) and B (IdoA2S-GalNAc4S), precursor 2 + UDP  (Golgi apparatus)
   Genes: 316533 or 292999 or 296733 or 100910780 or 291577

222. RCR13393, EC 2.4.1.226
   chondroitin sulfate A (GalNAc4S-GlcA) and B (IdoA2S-GalNAc4S), precursor 2 + UDP-N-acetylglucosamine → chondroitin sulfate A (GalNAc4S-GlcA) and B (IdoA2S-GalNAc4S), precursor 3 + UDP  (Golgi apparatus)
   Genes: 306375 or 316533 or 292999 or 297554 or 100910780 or 291577

223. RCR13394
   chondroitin sulfate A (GalNAc4S-GlcA) and B (IdoA2S-GalNAc4S), precursor 3 → chondroitin sulfate B (IdoA2S-GalNAc4S), precursor 4  (Golgi apparatus)

224. RCR13396, EC 2.8.2.5, 2.8.2.35
   chondroitin sulfate B (IdoA2S-GalNAc4S), precursor 4 + PAPS → chondroitin sulfate B (IdoA2S-GalNAc4s), precursor 5 + PAP  (Golgi apparatus)
   Genes: 314694 or 304322 or 691394 or 500257

225. RCR13397, EC 5.1.3.19, 2.8.2.-
   chondroitin sulfate B (IdoA2S-GalNAc4s), precursor 5 + PAPS → chondroitin sulfate B - dermatan sulfate (IdoA2S-GalNAc4S) proteoglycan + PAP  (Golgi apparatus)
   Genes: 361450 or 365583

226. RCR13395
   chondroitin sulfate A (GalNAc4S-GlcA) and B (IdoA2S-GalNAc4S), precursor 3 + PAPS → chondroitin sulfate A (GalNAc4S-GlcA) proteoglycan + PAP  (Golgi apparatus)
   Genes: 314694 or 304322 or 691394 or 500257

227. RCR13398, EC 2.8.2.17, 2.8.2.33
   chondroitin sulfate precursor (GalNAc-GlcA-(Gal)2-Xyl-L-Ser (protein)) + 2 PAPS → chondroitin sulfate C (GalNAc6S-GlcA) and D (GlcNAc6S-GlcA2S), precursor 1 + 2 PAP  (Golgi apparatus)
   Genes: 286974 or 302302 or 84468

228. RCR13387
   chondroitin sulfate C (GalNAc6S-GlcA) and D (GlcNAc6S-GlcA2S), precursor 1 + 2 PAPS → chondroitin sulfate E (GalNAc4,6diS-GlcA), precursor 2 + 2 PAP  (Golgi apparatus)

229. RCR13399, EC 2.4.1.175, 2.4.1.226
   chondroitin sulfate C (GalNAc6S-GlcA) and D (GlcNAc6S-GlcA2S), precursor 1 + UDP-glucuronate → chondroitin sulfate C (GalNAc6S-GlcA), precursor 2 + UDP  (Golgi apparatus)
   Genes: 316533 or 292999 or 296733 or 100910780 or 291577

230. RCR13400, EC 2.4.1.226
   chondroitin sulfate C (GalNAc6S-GlcA), precursor 2 + UDP-N-acetylglucosamine → chondroitin sulfate C (GalNAc6S-GlcA), precursor 3 + UDP  (Golgi apparatus)
   Genes: 306375 or 316533 or 292999 or 297554 or 100910780 or 291577

231. RCR13401, EC 2.8.2.17, 2.8.2.33
   chondroitin sulfate C (GalNAc6S-GlcA), precursor 3 + PAPS → chondroitin sulfate C (GalNAc6S-GlcA) proteoglycan + PAP  (Golgi apparatus)
   Genes: 286974 or 302302 or 84468

232. RCR13402, EC 2.8.2.-
   chondroitin sulfate C (GalNAc6S-GlcA) and D (GlcNAc6S-GlcA2S), precursor 1 + PAPS → chondroitin sulfate D (GlcNAc6S-GlcA2S) precursor 2 + PAP  (Golgi apparatus)
   Genes: 361450

233. RCR13403, EC 2.4.1.175, 2.4.1.226
   chondroitin sulfate D (GlcNAc6S-GlcA2S) precursor 2 + UDP-glucuronate → chondroitin sulfate D (GlcNAc6S-GlcA2S), precursor 3 + UDP  (Golgi apparatus)
   Genes: 316533 or 292999 or 296733 or 100910780 or 291577

234. RCR13404, EC 2.4.1.226
   chondroitin sulfate D (GlcNAc6S-GlcA2S), precursor 3 + UDP-N-acetylglucosamine → chondroitin sulfate D (GlcNAc6S-GlcA2S), precursor 4 + UDP  (Golgi apparatus)
   Genes: 306375 or 316533 or 292999 or 297554 or 100910780 or 291577

235. RCR13405, EC 2.8.2.17, 2.8.2.33
   chondroitin sulfate D (GlcNAc6S-GlcA2S), precursor 4 + PAPS → chondroitin sulfate D (GlcNAc6S-GlcA2S), precursor 5 + PAP  (Golgi apparatus)
   Genes: 286974 or 302302 or 84468

236. RCR13406, EC 2.8.2.-
   chondroitin sulfate D (GlcNAc6S-GlcA2S), precursor 5 + PAPS → chondroitin sulfate D (GlcNAc6S-GlcA2S) proteoglycan + PAP  (Golgi apparatus)
   Genes: 361450

237. RCR13371, EC 2.4.1.223
   3-beta-D-glucuronosyl-3-beta-D-galactosyl-4-beta-D-galactosyl-O-beta-D-xylosylprotein + UDP-N-acetylglucosamine → heparan sulfate, precursor 1 + UDP  (Golgi apparatus)
   Genes: 310803 or 56819

238. RCR13372, EC 2.4.1.224, 2.4.1.225
   heparan sulfate, precursor 1 + UDP-glucuronate → heparan sulfate, precursor 2 + UDP  (Golgi apparatus)
   Genes: 299907 and 311215

239. RCR13373, EC 2.4.1.223, 2.4.1.224, 2.4.1.225
   heparan sulfate, precursor 2 + UDP-N-acetylglucosamine → heparan sulfate, precursor 3 + UDP  (Golgi apparatus)
   Genes: 299907 and 311215

240. RCR13374, EC 2.4.1.224, 2.4.1.225
   heparan sulfate, precursor 3 + UDP-glucuronate → heparan sulfate, precursor 4 + UDP  (Golgi apparatus)
   Genes: 299907 and 311215

241. RCR13375, EC 2.4.1.223, 2.4.1.224, 2.4.1.225
   heparan sulfate, precursor 4 + UDP-N-acetylglucosamine → heparan sulfate, precursor 5 + UDP  (Golgi apparatus)
   Genes: 299907 and 311215

242. RCR13376, EC 2.4.1.224, 2.4.1.225
   heparan sulfate, precursor 5 + UDP-glucuronate → heparan sulfate, precursor 6 + UDP  (Golgi apparatus)
   Genes: 299907 and 311215

243. RCR13377, EC 2.4.1.223, 2.4.1.224, 2.4.1.225
   heparan sulfate, precursor 6 + UDP-N-acetylglucosamine → heparan sulfate, precursor 7 + UDP  (Golgi apparatus)
   Genes: 299907 and 311215

244. RCR13378, EC 2.4.1.224, 2.4.1.225
   heparan sulfate, precursor 7 + UDP-glucuronate → heparan sulfate, precursor 8 + UDP  (Golgi apparatus)
   Genes: 299907 and 311215

245. RCR13379, EC 2.4.1.223, 2.4.1.224, 2.4.1.225
   heparan sulfate, precursor 8 + UDP-N-acetylglucosamine → heparan sulfate, precursor 9 + UDP  (Golgi apparatus)
   Genes: 299907 and 311215

246. RCR13380, EC 2.8.2.8
   4 H2O + heparan sulfate, precursor 9 + 4 PAPS → 4 acetate + heparan sulfate, precursor 10 + 4 PAP  (Golgi apparatus)
   Genes: 29633 or 114002 or 295430 or 362035

247. RCR13381, EC 5.1.3.17
   heparan sulfate, precursor 10 → heparan sulfate, precursor 11  (Golgi apparatus)
   Genes: 363073
   Evidence: PMID 11274177, 11279150, 12512855, 14718527

248. RCR13382, EC 2.8.2.-
   heparan sulfate, precursor 11 + 2 PAPS → heparan sulfate, precursor 12 + 2 PAP  (Golgi apparatus)
   Genes: 292155

249. RCR13383, EC 2.8.2.-
   heparan sulfate, precursor 12 + 3 PAPS → heparan sulfate, precursor 13 + 3 PAP  (Golgi apparatus)
   Genes: 316325 or 302489 or 364476

250. RCR13384, EC 2.8.2.23
   heparan sulfate, precursor 13 + PAPS → heparan sulfate, precursor 14 + PAP  (Golgi apparatus)
   Genes: 84406 or 294449

251. RCR13385, EC 2.8.2.23, 2.8.2.29
   heparan sulfate, precursor 14 + PAPS → heparan sulfate, precursor 15 + PAP  (Golgi apparatus)
   Genes: 293451 or 294449

252. RCR13386, EC 2.8.2.23, 2.8.2.30
   heparan sulfate, precursor 15 + PAPS → heparan sulfate proteoglycan + PAP  (Golgi apparatus)
   Genes: 84406 or 294449 or 363618 or 684979 or 303218

253. RCR30277, EC 3.2.1.51
   H2O + keratan sulfate I → 6-deoxy-L-galactose + keratan sulfate I, degradation product 1  (compartment s)
   Genes: 24375 or 292485

254. RCR40735, EC 2.4.1.212
   UDP-glucuronate [cytosol] + UDP-N-acetylglucosamine [cytosol] → hyaluronan biosynthesis, precursor 1 [compartment s] + 2 UDP [cytosol]
   Genes: 25694 or 266805 or 282821

255. RCR40736, EC 2.4.1.212
   hyaluronan biosynthesis, precursor 1 [compartment s] + UDP-glucuronate [cytosol] + UDP-N-acetylglucosamine [cytosol] → hyaluronate [compartment s] + 2 UDP [cytosol]
   Genes: 25694 or 266805 or 282821